Pathway: Metabolic pathways - Staphylococcus aureus subsp. aureus ST228/18341 (MRSA) (part 6 of 6)
KEGG pathway saux01100
Organism: Staphylococcus aureus subsp. aureus ST228/18341 (MRSA) (Prokaryotes > Bacteria > Bacilli > Staphylococcus)
The steps and any description are KEGG's general ones. This genome's genes are matched to them by orthology.

## Further reactions
- 3,4-Dihydroxymandelaldehyde <=> 3,4-Dihydroxyphenylethyleneglycol. 3,4-Dihydroxyphenylethyleneglycol + NAD+ <=> 3,4-Dihydroxymandelaldehyde + NADH + H+ (R04880, EC 1.1.1.1). Catalysed by acetaldehyde dehydrogenase / alcohol dehydrogenase: adhE; alcohol dehydrogenase, propanol-preferring: adh.
- L-Glutamate 5-semialdehyde <=> L-Glutamate. L-Glutamate 5-semialdehyde + NAD+ + H2O <=> L-Glutamate + NADH + H+ (R00245, EC 1.2.1.88). Catalysed by 1-pyrroline-5-carboxylate dehydrogenase: rocA.
- 3'-Phosphoadenylyl sulfate <=> Adenylyl sulfate. 3'-Phosphoadenylyl sulfate + H2O <=> Adenylyl sulfate + Orthophosphate (R00508, EC 3.1.3.7). Catalysed by bifunctional oligoribonuclease and PAP phosphatase NrnA: SAI6T6_1012410.
- Galactitol <=> Galactitol 1-phosphate. Galactitol + Protein N(pi)-phospho-L-histidine <=> Galactitol 1-phosphate + Protein histidine (R05570, EC 2.7.1.200). Catalysed by galactitol PTS system EIIA component: SAI6T6_1001880; galactitol PTS system EIIC component: gatC (SAI6T6_1001890).
- Lactose <=> Lactose 6'-phosphate. Protein N(pi)-phospho-L-histidine + Lactose <=> Protein histidine + Lactose 6'-phosphate (R04393, EC 2.7.1.207). Catalysed by lactose PTS system EIICB component: lacE (SAI6T6_1016260).
- Lactose 6'-phosphate <=> D-Galactose 6-phosphate. Lactose 6'-phosphate + H2O <=> beta-D-Glucose + D-Galactose 6-phosphate (R03256, EC 3.2.1.85). Catalysed by 6-phospho-beta-galactosidase: lacG (SAI6T6_1016250).
- D-Galactose 6-phosphate <=> D-Tagatose 6-phosphate (R03240, EC 5.3.1.26). Catalysed by galactose-6-phosphate isomerase: lacB (SAI6T6_1016290).
- Raffinose <=> Melibiose. Raffinose + H2O <=> Melibiose + D-Fructose (R02410, EC 3.2.1.26). Catalysed by beta-fructofuranosidase: scrB.
- Stachyose <=> D-Gal alpha 1->6D-Gal alpha 1->6D-Glucose. Stachyose + H2O <=> D-Gal alpha 1->6D-Gal alpha 1->6D-Glucose + D-Fructose (R03635, EC 3.2.1.26). Catalysed by beta-fructofuranosidase: scrB.
- sn-Glycerol 3-phosphate <=> Glycerone phosphate. sn-Glycerol 3-phosphate + NAD+ <=> Glycerone phosphate + NADH + H+ (R00842, EC 1.1.1.94). Catalysed by glycerol-3-phosphate dehydrogenase (NAD(P)+): gpsA (SAI6T6_1010630).
- sn-Glycerol 3-phosphate <=> Glycerone phosphate. sn-Glycerol 3-phosphate + NADP+ <=> Glycerone phosphate + NADPH + H+ (R00844, EC 1.1.1.94). Catalysed by glycerol-3-phosphate dehydrogenase (NAD(P)+): gpsA.
- sn-Glycerol 3-phosphate <=> Glycerol. ATP + Glycerol <=> ADP + sn-Glycerol 3-phosphate (R00847, EC 2.7.1.30). Catalysed by glycerol kinase: SAI6T6_1009330.
- sn-Glycerol 3-phosphate <=> Glycerone phosphate. sn-Glycerol 3-phosphate + FAD <=> Glycerone phosphate + FADH2 (R00848, EC 1.1.5.3). Catalysed by glycerol-3-phosphate dehydrogenase: glpD (SAI6T6_1009340).
- sn-Glycerol 3-phosphate <=> 1-Acyl-sn-glycerol 3-phosphate. Acyl phosphate + sn-Glycerol 3-phosphate <=> 1-Acyl-sn-glycerol 3-phosphate + Orthophosphate (R12241, EC 2.3.1.275). Catalysed by acyl phosphate:glycerol-3-phosphate acyltransferase: plsY (SAI6T6_1009690).
- 1,2-Diacyl-sn-glycerol <=> Phosphatidate. ATP + 1,2-Diacyl-sn-glycerol <=> ADP + Phosphatidate (R02240, EC 2.7.1.107). Catalysed by diacylglycerol kinase (ATP): dagK (SAI6T6_1014360).
- 1,2-Diacyl-sn-glycerol <=> 3-D-Glucosyl-1,2-diacylglycerol. UDP-glucose + 1,2-Diacyl-sn-glycerol <=> UDP + 3-D-Glucosyl-1,2-diacylglycerol (R02689, EC 2.4.1.315). Catalysed by processive 1,2-diacylglycerol beta-glucosyltransferase: ugtP (SAI6T6_1007170).
- 3-D-Glucosyl-1,2-diacylglycerol <=> Diglucosyldiacylglycerol. 3-D-Glucosyl-1,2-diacylglycerol + UDP-glucose <=> Diglucosyldiacylglycerol + UDP (R04377, EC 2.4.1.315). Catalysed by processive 1,2-diacylglycerol beta-glucosyltransferase: ugtP.
- Diglucosyldiacylglycerol <=> Glycerophosphoglycoglycerolipid. Phosphatidylglycerol + Diglucosyldiacylglycerol <=> 1,2-Diacyl-sn-glycerol + Glycerophosphoglycoglycerolipid (R05081, EC 2.7.8.20). Catalysed by lipoteichoic acid synthase: ltaS (SAI6T6_1005540).
- alpha-Kojibiosyldiacylglycerol <=> Glycerophosphoglycoglycerolipid. Phosphatidylglycerol + alpha-Kojibiosyldiacylglycerol <=> 1,2-Diacyl-sn-glycerol + Glycerophosphoglycoglycerolipid (R10849, EC 2.7.8.20). Catalysed by lipoteichoic acid synthase: ltaS.
- N-Acetyl-D-glucosamine 6-phosphate <=> D-Glucosamine 6-phosphate. N-Acetyl-D-glucosamine 6-phosphate + H2O <=> D-Glucosamine 6-phosphate + Acetate (R02059, EC 3.5.1.25). Catalysed by N-acetylglucosamine-6-phosphate deacetylase: nagA (SAI6T6_1005390).
- N-Acetyl-D-glucosamine 6-phosphate <=> N-Acetyl-D-mannosamine 6-phosphate (R02087, EC 5.1.3.9). Catalysed by N-acylglucosamine-6-phosphate 2-epimerase: SAI6T6_1002440.
- N-Acetyl-D-glucosamine 6-phosphate <=> N-Acetylmuramic acid 6-phosphate. (R)-Lactate + N-Acetyl-D-glucosamine 6-phosphate <=> N-Acetylmuramic acid 6-phosphate + H2O (R08555, EC 4.2.1.126). Catalysed by N-acetylmuramic acid 6-phosphate etherase: murQ (SAI6T6_1001410).
- CDP-diacylglycerol <=> Phosphatidylglycerophosphate. CDP-diacylglycerol + sn-Glycerol 3-phosphate <=> CMP + Phosphatidylglycerophosphate (R01801, EC 2.7.8.5). Catalysed by CDP-diacylglycerol---glycerol-3-phosphate 3-phosphatidyltransferase: pgsA (SAI6T6_1009200).
- Phosphatidylglycerophosphate <=> Phosphatidylglycerol. Phosphatidylglycerophosphate + H2O <=> Phosphatidylglycerol + Orthophosphate (R02029, EC 3.1.3.27). Catalysed by phosphatidylglycerophosphatase: SAI6T6_1011600.
- Cardiolipin <=> Phosphatidylglycerol. 2 Phosphatidylglycerol <=> Cardiolipin + Glycerol (R07390, EC 2.7.8.-). Catalysed by cardiolipin synthase A/B: cls1 (SAI6T6_1009430), cls (SAI6T6_1015340).
- D-Glucose 6-phosphate <=> D-Glucose. ATP + D-Glucose <=> ADP + D-Glucose 6-phosphate (R00299, EC 2.7.1.2). Catalysed by glucokinase: glcK.
- D-Glucose 6-phosphate <=> D-Fructose 6-phosphate (R00771, EC 5.3.1.9). Catalysed by glucose-6-phosphate isomerase: pgi.
- D-Ornithine <=> 5-Amino-2-oxopentanoic acid. D-Ornithine + 2-Oxo acid <=> 5-Amino-2-oxopentanoic acid + D-Amino acid (R02459, EC 2.6.1.21). Catalysed by D-alanine transaminase: dat.
- Glutathione <=> Cys-Gly. Glutathione + H2O <=> Cys-Gly + L-Glutamate (R00494, EC 3.4.19.13). Catalysed by gamma-glutamyltranspeptidase / glutathione hydrolase: SAI6T6_1001560.
- Cys-Gly <=> Glycine + L-Cysteine. Cys-Gly + H2O <=> L-Cysteine + Glycine (R00899, EC 3.4.11.1). Catalysed by leucyl aminopeptidase: SAI6T6_1006570.
- Glutathione <=> (5-L-Glutamyl)-L-amino acid. Glutathione + L-Amino acid <=> Cys-Gly + (5-L-Glutamyl)-L-amino acid (R01262, EC 2.3.2.2). Catalysed by gamma-glutamyltranspeptidase / glutathione hydrolase: SAI6T6_1001560.
- R-S-Glutathione <=> R-S-Cysteinylglycine. R-S-Glutathione + H2O <=> R-S-Cysteinylglycine + L-Glutamate (R03916, EC 2.3.2.2). Catalysed by gamma-glutamyltranspeptidase / glutathione hydrolase: SAI6T6_1001560.
- R-S-Cysteinylglycine <=> S-Substituted L-cysteine. R-S-Cysteinylglycine + H2O <=> S-Substituted L-cysteine + Glycine (R04951, EC 3.4.11.1). Catalysed by leucyl aminopeptidase: SAI6T6_1006570.
- Glutathione disulfide <=> Glutathione. 2 Glutathione + NADP+ <=> Glutathione disulfide + NADPH + H+ (R00115, EC 1.8.1.7). Catalysed by glutathione reductase (NADPH): SAI6T6_20230.
- Glutathione disulfide <=> Glutathione. Hydrogen peroxide + 2 Glutathione <=> Glutathione disulfide + 2 H2O (R00274, EC 1.11.1.9). Catalysed by glutathione peroxidase: bsaA (SAI6T6_1009370), SAI6T6_1019540.
- Nitroalkane <=> Nitrite. Ethylnitronate + Oxygen + Reduced FMN <=> Acetaldehyde + Nitrite + FMN + H2O (R00025, EC 1.13.12.16). Catalysed by nitronate monooxygenase: SAI6T6_1006440.
- L-Asparagine <=> L-Aspartate. L-Asparagine + H2O <=> L-Aspartate + Ammonia (R00485, EC 3.5.1.1). Catalysed by L-asparaginase: ansA (SAI6T6_1010670).
- ITP <=> IMP. ITP + H2O <=> IMP + Diphosphate (R00720, EC 3.6.1.66). Catalysed by XTP/dITP diphosphohydrolase: SAI6T6_1008180.
- ITP <=> IDP. ATP + IDP <=> ADP + ITP (R00722, EC 2.7.4.6). Catalysed by nucleoside-diphosphate kinase: ndk.
- Ethanol <=> Acetaldehyde. Ethanol + NAD+ <=> Acetaldehyde + NADH + H+ (R00754, EC 1.1.1.1). Catalysed by acetaldehyde dehydrogenase / alcohol dehydrogenase: adhE; alcohol dehydrogenase, propanol-preferring: adh.
- D-Sorbitol <=> D-Fructose. D-Sorbitol + NAD+ <=> D-Fructose + NADH + H+ (R00875, EC 1.1.1.14). Catalysed by L-iditol 2-dehydrogenase: gutB, SAI6T6_1001910.
- D-Ribose <=> D-Ribose 5-phosphate. ATP + D-Ribose <=> ADP + D-Ribose 5-phosphate (R01051, EC 2.7.1.15). Catalysed by ribokinase: rbsK (SAI6T6_1002080).
- ADP-ribose <=> D-Ribose 5-phosphate. ADP-ribose + H2O <=> AMP + D-Ribose 5-phosphate (R01054, EC 3.6.1.13, 3.6.1.-). Catalysed by ADP-ribose diphosphatase: SAI6T6_1010860.
- Butanal <=> Butanoyl-CoA. Butanal + CoA + NAD+ <=> Butanoyl-CoA + NADH + H+ (R01172, EC 1.2.1.10). Catalysed by acetaldehyde dehydrogenase / alcohol dehydrogenase: adhE.
- 2-Oxosuccinamate <=> Oxaloacetate. 2-Oxosuccinamate + H2O <=> Oxaloacetate + Ammonia (R00348, EC 3.5.1.3). Catalysed by omega-amidase: SAI6T6_1014900.
- Acyl-[acyl-carrier protein] <=> trans-2,3-Dehydroacyl-[acyl-carrier protein]. Acyl-[acyl-carrier protein] + NADP+ <=> trans-2,3-Dehydroacyl-[acyl-carrier protein] + NADPH + H+ (R01404, EC 1.3.1.10). Catalysed by enoyl-[acyl-carrier protein] reductase I: fabI.
- Deoxycytidine <=> dCMP. ATP + Deoxycytidine <=> ADP + dCMP (R01666, EC 2.7.1.74). Catalysed by deoxyadenosine/deoxycytidine kinase: SAI6T6_1004250.
- (R)-S-Lactoylglutathione <=> (R)-Lactate. (R)-S-Lactoylglutathione + H2O <=> Glutathione + (R)-Lactate (R01736, EC 3.1.2.6). Catalysed by hydroxyacylglutathione hydrolase: SAI6T6_1011190.
- O-Acetyl-L-homoserine <=> L-Homoserine. Acetyl-CoA + L-Homoserine <=> CoA + O-Acetyl-L-homoserine (R01776, EC 2.3.1.31). Catalysed by homoserine O-acetyltransferase/O-succinyltransferase: SAI6T6_1000100.
- O-Acetyl-L-homoserine <=> L-Homocysteine. O-Acetyl-L-homoserine + Thiosulfate + Thioredoxin + H+ <=> L-Homocysteine + Sulfite + Thioredoxin disulfide + Acetate (R02026). Catalysed by cystathionine gamma-synthase: SAI6T6_1002770.
- Imidazole-4-acetaldehyde <=> Imidazole-4-acetate. Imidazole-4-acetaldehyde + NAD+ + H2O <=> Imidazole-4-acetate + NADH + H+ (R04065, EC 1.2.1.3). Catalysed by aldehyde dehydrogenase (NAD+): SAI6T6_1001200, SAI6T6_1015590.
- D-Mannitol 1-phosphate <=> D-Fructose 6-phosphate. D-Mannitol 1-phosphate + NAD+ <=> D-Fructose 6-phosphate + NADH + H+ (R00758, EC 1.1.1.17). Catalysed by mannitol-1-phosphate 5-dehydrogenase: mtlD (SAI6T6_1015900).
- Nicotinamide-beta-riboside <=> Nicotinamide. Nicotinamide-beta-riboside + Orthophosphate <=> Nicotinamide + alpha-D-Ribose 1-phosphate (R02294, EC 2.4.2.1). Catalysed by purine-nucleoside phosphorylase: SAI6T6_1000910, deoD.
- Nicotinamide D-ribonucleotide <=> NAD+. ATP + Nicotinamide D-ribonucleotide <=> Diphosphate + NAD+ (R00137, EC 2.7.7.18). Catalysed by nicotinate-nucleotide adenylyltransferase: nadD.
- Deoxyuridine <=> dUMP. ATP + Deoxyuridine <=> ADP + dUMP (R02099, EC 2.7.1.21). Catalysed by thymidine kinase: tdk.
- Deoxyuridine <=> Uracil. Deoxyuridine + Orthophosphate <=> Uracil + 2-Deoxy-D-ribose 1-phosphate (R02484, EC 2.4.2.2, 2.4.2.1). Catalysed by pyrimidine-nucleoside phosphorylase: pdp; purine-nucleoside phosphorylase: SAI6T6_1000910, deoD.
- Mannitol <=> D-Mannitol 1-phosphate. Protein N(pi)-phospho-L-histidine + Mannitol <=> Protein histidine + D-Mannitol 1-phosphate (R02704, EC 2.7.1.197). Catalysed by mannitol PTS system EIICBA or EIICB component: mtlA (SAI6T6_1015880).
- beta-D-Fructose 6-phosphate <=> alpha-D-Glucose 6-phosphate. alpha-D-Glucose 6-phosphate <=> beta-D-Fructose 6-phosphate (R02740, EC 5.3.1.9). Catalysed by glucose-6-phosphate isomerase: pgi.
- 2-Deoxy-D-ribose 1-phosphate <=> 2-Deoxy-D-ribose 5-phosphate (R02749, EC 5.4.2.7). Catalysed by phosphopentomutase: deoB.
- 2-Deoxy-D-ribose 5-phosphate <=> D-Glyceraldehyde 3-phosphate. 2-Deoxy-D-ribose 5-phosphate <=> D-Glyceraldehyde 3-phosphate + Acetaldehyde (R01066, EC 4.1.2.4). Catalysed by deoxyribose-phosphate aldolase: deoC1 (SAI6T6_1000930), deoC2 (SAI6T6_1015720).
- 2-Deoxy-D-ribose 5-phosphate <=> Deoxyribose. 2-Deoxy-D-ribose 5-phosphate + ADP <=> Deoxyribose + ATP (R02750, EC 2.7.1.15). Catalysed by ribokinase: rbsK.
- 3-Oxoacyl-[acyl-carrier protein] <=> (3R)-3-Hydroxyacyl-[acyl-carrier protein]. (3R)-3-Hydroxyacyl-[acyl-carrier protein] + NADP+ <=> 3-Oxoacyl-[acyl-carrier protein] + NADPH + H+ (R02767, EC 1.1.1.100). Catalysed by 3-oxoacyl-[acyl-carrier protein] reductase: fabG, SAI6T6_1009180.
- UDP-N-acetylmuramoyl-L-alanine <=> UDP-N-acetylmuramoyl-L-alanyl-D-glutamate. ATP + UDP-N-acetylmuramoyl-L-alanine + D-Glutamate <=> ADP + Orthophosphate + UDP-N-acetylmuramoyl-L-alanyl-D-glutamate (R02783, EC 6.3.2.9). Catalysed by UDP-N-acetylmuramoylalanine--D-glutamate ligase: murD (SAI6T6_1008370).
- UDP-N-acetylmuramoyl-L-alanyl-D-glutamate <=> UDP-N-acetylmuramoyl-L-alanyl-gamma-D-glutamyl-L-lysine. ATP + UDP-N-acetylmuramoyl-L-alanyl-D-glutamate + L-Lysine <=> ADP + Orthophosphate + UDP-N-acetylmuramoyl-L-alanyl-gamma-D-glutamyl-L-lysine (R02786, EC 6.3.2.7). Catalysed by UDP-N-acetylmuramoyl-L-alanyl-D-glutamate-L-lysine ligase: murE (SAI6T6_1007180).
- UDP-N-acetylmuramoyl-L-alanyl-gamma-D-glutamyl-L-lysine <=> UDPMurNAc(oyl-L-Ala-D-gamma-Glu-L-Lys-D-Ala-D-Ala). ATP + UDP-N-acetylmuramoyl-L-alanyl-gamma-D-glutamyl-L-lysine + D-Alanyl-D-alanine <=> ADP + Orthophosphate + UDPMurNAc(oyl-L-Ala-D-gamma-Glu-L-Lys-D-Ala-D-Ala) (R04573, EC 6.3.2.10). Catalysed by UDP-N-acetylmuramoyl-tripeptide--D-alanyl-D-alanine ligase: SAI6T6_1000420, murF.
- UDPMurNAc(oyl-L-Ala-D-gamma-Glu-L-Lys-D-Ala-D-Ala) <=> MurAc(oyl-L-Ala-D-gamma-Glu-L-Lys-D-Ala-D-Ala)-diphospho-undecaprenol. UDPMurNAc(oyl-L-Ala-D-gamma-Glu-L-Lys-D-Ala-D-Ala) + di-trans,poly-cis-Undecaprenyl phosphate <=> UMP + MurAc(oyl-L-Ala-D-gamma-Glu-L-Lys-D-Ala-D-Ala)-diphospho-undecaprenol (R05629, EC 2.7.8.13). Catalysed by phospho-N-acetylmuramoyl-pentapeptide-transferase: mraY.
- MurAc(oyl-L-Ala-D-gamma-Glu-L-Lys-D-Ala-D-Ala)-diphospho-undecaprenol <=> Undecaprenyl-diphospho-N-acetylmuramoyl-(N-acetylglucosamine)-L-alanyl-gamma-D-glutamyl-L-lysyl-D-alanyl-D-alanine. MurAc(oyl-L-Ala-D-gamma-Glu-L-Lys-D-Ala-D-Ala)-diphospho-undecaprenol + UDP-N-acetyl-alpha-D-glucosamine <=> Undecaprenyl-diphospho-N-acetylmuramoyl-(N-acetylglucosamine)-L-alanyl-gamma-D-glutamyl-L-lysyl-D-alanyl-D-alanine + UDP (R05662, EC 2.4.1.227). Catalysed by UDP-N-acetylglucosamine--N-acetylmuramyl-(pentapeptide) pyrophosphoryl-undecaprenol N-acetylglucosamine transferase: murG.
- Undecaprenyl-diphospho-N-acetylmuramoyl-(N-acetylglucosamine)-L-alanyl-gamma-D-glutamyl-L-lysyl-D-alanyl-D-alanine <=> Undecaprenyl-diphospho-N-acetylmuramoyl-(N-acetylglucosamine)-L-alanyl-D-isoglutaminyl-L-lysyl-D-alanyl-D-alanine. ATP + Undecaprenyl-diphospho-N-acetylmuramoyl-(N-acetylglucosamine)-L-alanyl-gamma-D-glutamyl-L-lysyl-D-alanyl-D-alanine + Ammonia <=> ADP + Orthophosphate + Undecaprenyl-diphospho-N-acetylmuramoyl-(N-acetylglucosamine)-L-alanyl-D-isoglutaminyl-L-lysyl-D-alanyl-D-alanine (R05030, EC 6.3.5.13). Catalysed by lipid II isoglutaminyl synthase (glutamine-hydrolysing): SAI6T6_1014290; lipid II isoglutaminyl synthase (glutamine-hydrolysing): SAI6T6_1014300.
- Undecaprenyl-diphospho-N-acetylmuramoyl-(N-acetylglucosamine)-L-alanyl-D-isoglutaminyl-L-lysyl-D-alanyl-D-alanine <=> Undecaprenyl-diphospho-N-acetylmuramoyl-(N-acetylglucosamine)-L-alanyl-D-isoglutaminyl-L-lysyl-(glycyl)-D-alanyl-D-alanine. Glycyl-tRNA(Gly) + Undecaprenyl-diphospho-N-acetylmuramoyl-(N-acetylglucosamine)-L-alanyl-D-isoglutaminyl-L-lysyl-D-alanyl-D-alanine <=> tRNA(Gly) + Undecaprenyl-diphospho-N-acetylmuramoyl-(N-acetylglucosamine)-L-alanyl-D-isoglutaminyl-L-lysyl-(glycyl)-D-alanyl-D-alanine (R08776, EC 2.3.2.16). Catalysed by peptidoglycan pentaglycine glycine transferase (the first glycine): femX (SAI6T6_1016650).
- Undecaprenyl-diphospho-N-acetylmuramoyl-(N-acetylglucosamine)-L-alanyl-D-isoglutaminyl-L-lysyl-(glycyl)-D-alanyl-D-alanine <=> Undecaprenyl-diphospho-N-acetylmuramoyl-(N-acetylglucosamine)-L-alanyl-D-isoglutaminyl-L-lysyl-(glycyl)3-D-alanyl-D-alanine. 2 Glycyl-tRNA(Gly) + Undecaprenyl-diphospho-N-acetylmuramoyl-(N-acetylglucosamine)-L-alanyl-D-isoglutaminyl-L-lysyl-(glycyl)-D-alanyl-D-alanine <=> 2 tRNA(Gly) + Undecaprenyl-diphospho-N-acetylmuramoyl-(N-acetylglucosamine)-L-alanyl-D-isoglutaminyl-L-lysyl-(glycyl)3-D-alanyl-D-alanine (R08777, EC 2.3.2.17). Catalysed by peptidoglycan pentaglycine glycine transferase (the second and third glycine): SAI6T6_1009870.
- Undecaprenyl-diphospho-N-acetylmuramoyl-(N-acetylglucosamine)-L-alanyl-D-isoglutaminyl-L-lysyl-(glycyl)3-D-alanyl-D-alanine <=> Undecaprenyl-diphospho-N-acetylmuramoyl-(N-acetylglucosamine)-L-alanyl-D-isoglutaminyl-L-lysyl-(glycyl)5-D-alanyl-D-alanine. 2 Glycyl-tRNA(Gly) + Undecaprenyl-diphospho-N-acetylmuramoyl-(N-acetylglucosamine)-L-alanyl-D-isoglutaminyl-L-lysyl-(glycyl)3-D-alanyl-D-alanine <=> 2 tRNA(Gly) + Undecaprenyl-diphospho-N-acetylmuramoyl-(N-acetylglucosamine)-L-alanyl-D-isoglutaminyl-L-lysyl-(glycyl)5-D-alanyl-D-alanine (R08778, EC 2.3.2.18). Catalysed by peptidoglycan pentaglycine glycine transferase (the fourth and fifth glycine): femB (SAI6T6_1009880).
- XTP <=> Xanthosine 5'-phosphate. XTP + H2O <=> Xanthosine 5'-phosphate + Diphosphate (R02720, EC 3.6.1.66). Catalysed by XTP/dITP diphosphohydrolase: SAI6T6_1008180.
- Pantetheine <=> Pantetheine 4'-phosphate. ATP + Pantetheine <=> ADP + Pantetheine 4'-phosphate (R02971, EC 2.7.1.33). Catalysed by type II pantothenate kinase: coaW.
- 3-Mercaptolactate <=> Mercaptopyruvate. 3-Mercaptolactate + NAD+ <=> Mercaptopyruvate + NADH + H+ (R03104, EC 1.1.1.27). Catalysed by L-lactate dehydrogenase: ldhA, ldhB.
- UDP-N-acetylmuramoyl-L-alanine <=> UDP-N-acetylmuramate. ATP + UDP-N-acetylmuramate + L-Alanine <=> ADP + Orthophosphate + UDP-N-acetylmuramoyl-L-alanine (R03193, EC 6.3.2.8). Catalysed by UDP-N-acetylmuramate--alanine ligase: murC (SAI6T6_1012750).
- O-Acetyl-L-homoserine <=> L-Cystathionine. O-Acetyl-L-homoserine + L-Cysteine <=> L-Cystathionine + Acetate (R03217, EC 2.5.1.48). Catalysed by cystathionine gamma-synthase: SAI6T6_1002770.
- 4-Trimethylammoniobutanal <=> 4-Trimethylammoniobutanoate. 4-Trimethylammoniobutanal + NAD+ + H2O <=> 4-Trimethylammoniobutanoate + NADH + H+ (R03283, EC 1.2.1.3). Catalysed by aldehyde dehydrogenase (NAD+): SAI6T6_1001200, SAI6T6_1015590.
- 2',3'-Cyclic AMP <=> 3'-AMP. 2',3'-Cyclic AMP + H2O <=> 3'-AMP (R03537, EC 3.1.4.16). Catalysed by 2',3'-cyclic-nucleotide 2'-phosphodiesterase / 3'-nucleotidase: SAI6T6_1001000; 2',3'-cyclic-nucleotide 2'-phosphodiesterase: SAI6T6_1009240.
- 3'-AMP <=> Adenosine. 3'-AMP + H2O <=> Adenosine + Orthophosphate (R01562, EC 3.1.3.6). Catalysed by 2',3'-cyclic-nucleotide 2'-phosphodiesterase / 3'-nucleotidase: SAI6T6_1001000.
- 2',3'-Cyclic UMP <=> 3'-UMP. 2',3'-Cyclic UMP + H2O <=> 3'-UMP (R03538, EC 3.1.4.16). Catalysed by 2',3'-cyclic-nucleotide 2'-phosphodiesterase / 3'-nucleotidase: SAI6T6_1001000; 2',3'-cyclic-nucleotide 2'-phosphodiesterase: SAI6T6_1009240.
- 3'-UMP <=> Uridine. 3'-UMP + H2O <=> Uridine + Orthophosphate (R01877, EC 3.1.3.6). Catalysed by 2',3'-cyclic-nucleotide 2'-phosphodiesterase / 3'-nucleotidase: SAI6T6_1001000.
- Carbamate <=> Carbamoyl phosphate. ATP + Carbamate <=> ADP + Carbamoyl phosphate (R01395, EC 2.7.2.2, 6.3.5.5). Catalysed by carbamate kinase: SAI6T6_1008280, arcC2; carbamoyl-phosphate synthase large subunit: carB; carbamoyl-phosphate synthase small subunit: carA.
- L-Selenocysteine <=> L-Alanine + Hydrogen selenide. L-Selenocysteine + Reduced acceptor <=> Hydrogen selenide + L-Alanine + Acceptor (R03599, EC 4.4.1.16). Catalysed by cysteine desulfurase / selenocysteine lyase: SAI6T6_1006390.
- Glutaminyl-tRNA <=> L-Glutamyl-tRNA(Gln). Glutaminyl-tRNA + L-Glutamate + Orthophosphate + ADP <=> L-Glutamyl-tRNA(Gln) + L-Glutamine + ATP + H2O (R03905, EC 6.3.5.7). Catalysed by aspartyl-tRNA(Asn)/glutamyl-tRNA(Gln) amidotransferase subunit B: gatB (SAI6T6_1014370).
- L-Glutamyl-tRNA(Gln) <=> L-Glutamate. ATP + L-Glutamate + tRNA(Gln) <=> AMP + Diphosphate + L-Glutamyl-tRNA(Gln) (R03651, EC 6.1.1.24). Catalysed by nondiscriminating glutamyl-tRNA synthetase: gltX.
- 2',3'-Cyclic CMP <=> 3'-CMP. 2',3'-Cyclic CMP + H2O <=> 3'-CMP (R03929, EC 3.1.4.16). Catalysed by 2',3'-cyclic-nucleotide 2'-phosphodiesterase / 3'-nucleotidase: SAI6T6_1001000; 2',3'-cyclic-nucleotide 2'-phosphodiesterase: SAI6T6_1009240.
- 3'-CMP <=> Cytidine. 3'-CMP + H2O <=> Cytidine + Orthophosphate (R02370, EC 3.1.3.6). Catalysed by 2',3'-cyclic-nucleotide 2'-phosphodiesterase / 3'-nucleotidase: SAI6T6_1001000.
- 5-Hydroxyindoleacetaldehyde <=> 5-Hydroxyindoleacetate. 5-Hydroxyindoleacetaldehyde + NAD+ + H2O <=> 5-Hydroxyindoleacetate + H+ + NADH (R04903, EC 1.2.1.3). Catalysed by aldehyde dehydrogenase (NAD+): SAI6T6_1001200, SAI6T6_1015590.
- L-Selenocysteine <=> L-Selenocystathionine. O-Phosphorylhomoserine + L-Selenocysteine <=> L-Selenocystathionine + Orthophosphate (R04944, EC 2.5.1.48). Catalysed by cystathionine gamma-synthase: SAI6T6_1002770.
- L-Selenocystathionine <=> Selenohomocysteine. L-Selenocystathionine + H2O <=> Selenohomocysteine + Ammonia + Pyruvate (R04941, EC 4.4.1.13). Catalysed by cysteine-S-conjugate beta-lyase: SAI6T6_1002760.
- Selenohomocysteine <=> L-Selenomethionine. Selenohomocysteine + 5-Methyltetrahydropteroyltri-L-glutamate <=> L-Selenomethionine + Tetrahydropteroyltri-L-glutamate (R09365, EC 2.1.1.13, 2.1.1.14). Catalysed by 5-methyltetrahydropteroyltriglutamate--homocysteine methyltransferase: metE; methionine synthase / methylenetetrahydrofolate reductase (NADH): SAI6T6_1002750.
- L-Selenomethionine <=> Selenomethionyl-tRNA(Met). ATP + L-Selenomethionine + tRNA(Met) <=> AMP + Diphosphate + Selenomethionyl-tRNA(Met) (R04773, EC 6.1.1.10). Catalysed by methionyl-tRNA synthetase: metG (SAI6T6_1003630).
- L-Selenocysteine <=> L-Selenocystathionine. O-Succinyl-L-homoserine + L-Selenocysteine <=> L-Selenocystathionine + Succinate (R04946, EC 2.5.1.48). Catalysed by cystathionine gamma-synthase: SAI6T6_1002770.
- 2',3'-Cyclic GMP <=> Guanosine 3'-phosphate. 2',3'-Cyclic GMP + H2O <=> Guanosine 3'-phosphate (R05135, EC 3.1.4.16). Catalysed by 2',3'-cyclic-nucleotide 2'-phosphodiesterase / 3'-nucleotidase: SAI6T6_1001000; 2',3'-cyclic-nucleotide 2'-phosphodiesterase: SAI6T6_1009240.
- Guanosine 3'-phosphate <=> Guanosine. Guanosine 3'-phosphate + H2O <=> Guanosine + Orthophosphate (R02148, EC 3.1.3.6). Catalysed by 2',3'-cyclic-nucleotide 2'-phosphodiesterase / 3'-nucleotidase: SAI6T6_1001000.
- trans-3-Chloroacrylic acid <=> trans-3-Chloroallyl aldehyde. trans-3-Chloroallyl aldehyde + H2O <=> trans-3-Chloroacrylic acid + 2 H+ (R05237, EC 1.2.1.3). Catalysed by aldehyde dehydrogenase (NAD+): SAI6T6_1001200, SAI6T6_1015590.
- trans-3-Chloroallyl aldehyde <=> trans-3-Chloro-2-propene-1-ol. trans-3-Chloro-2-propene-1-ol + NAD+ <=> trans-3-Chloroallyl aldehyde + NADH + H+ (R05233, EC 1.1.1.1). Catalysed by acetaldehyde dehydrogenase / alcohol dehydrogenase: adhE; alcohol dehydrogenase, propanol-preferring: adh.
- cis-3-Chloroacrylic acid <=> cis-3-Chloroallyl aldehyde. cis-3-Chloroallyl aldehyde + H2O <=> cis-3-Chloroacrylic acid + 2 H+ (R05238, EC 1.2.1.3). Catalysed by aldehyde dehydrogenase (NAD+): SAI6T6_1001200, SAI6T6_1015590.
- cis-3-Chloroallyl aldehyde <=> cis-3-Chloro-2-propene-1-ol. cis-3-Chloro-2-propene-1-ol + NAD+ <=> cis-3-Chloroallyl aldehyde + NADH + H+ (R05234, EC 1.1.1.1). Catalysed by acetaldehyde dehydrogenase / alcohol dehydrogenase: adhE; alcohol dehydrogenase, propanol-preferring: adh.
- Chloroacetic acid <=> Chloroacetaldehyde. Chloroacetaldehyde + NAD+ + H2O <=> Chloroacetic acid + NADH + H+ (R05286, EC 1.2.1.3). Catalysed by aldehyde dehydrogenase (NAD+): SAI6T6_1001200, SAI6T6_1015590.
- 4-Chlorocatechol <=> 5-Chloro-2-hydroxymuconic semialdehyde. 4-Chlorocatechol + Oxygen <=> 5-Chloro-2-hydroxymuconic semialdehyde (R05406, EC 1.13.11.2). Catalysed by catechol 2,3-dioxygenase: SAI6T6_1018710.
- L-Allothreonine <=> Glycine. L-Allothreonine <=> Glycine + Acetaldehyde (R06171, EC 4.1.2.48). Catalysed by threonine aldolase: gLY1.
- (R)-Lipoate <=> Lipoyl-AMP. ATP + (R)-Lipoate <=> Diphosphate + Lipoyl-AMP (R07770, EC 6.3.1.20). Catalysed by lipoate---protein ligase: SAI6T6_1002520, SAI6T6_1007270.
- (S)-2-Aminobutanoate <=> 2-Oxobutanoate. (S)-2-Aminobutanoate + 2-Oxoglutarate <=> 2-Oxobutanoate + L-Glutamate (R10991, EC 2.6.1.42). Catalysed by branched-chain amino acid aminotransferase: ilvE.
- (R)-Lipoate <=> Enzyme N6-(lipoyl)lysine. ATP + (R)-Lipoate + [Lipoyl-carrier protein]-L-lysine <=> Protein N6-(lipoyl)lysine + AMP + Diphosphate (R11143, EC 6.3.1.20). Catalysed by lipoate---protein ligase: SAI6T6_1002520, SAI6T6_1007270.
- Acyl-[acyl-carrier protein] <=> Acyl phosphate. Acyl-[acyl-carrier protein] + Orthophosphate <=> Acyl phosphate + Acyl-carrier protein (R12240, EC 2.3.1.274). Catalysed by phosphate acyltransferase: plsX (SAI6T6_1008740).
- (R)-Lipoate <=> Lipoylprotein. ATP + (R)-Lipoate + Glycine cleavage system H <=> Lipoylprotein + AMP + Diphosphate (R12433, EC 6.3.1.20). Catalysed by lipoate---protein ligase: SAI6T6_1002520, SAI6T6_1007270.
- Dihydrolipoate <=> Dihydrolipoyl-AMP. ATP + Dihydrolipoate <=> Dihydrolipoyl-AMP + Diphosphate (R12434). Catalysed by lipoate---protein ligase: SAI6T6_1002520, SAI6T6_1007270.
- Acyl-[acyl-carrier protein] + Malonyl-[acyl-carrier protein] <=> 3-Oxoacyl-[acyl-carrier protein] + CO2 + Acyl-carrier protein (R02768, EC 2.3.1.179). Catalysed by 3-oxoacyl-[acyl-carrier-protein] synthase II: fabF.

## Other genes on the map
- atpB (SAI6T6_1015490): ATP synthase subunit a [K02108]
- atpF (SAI6T6_1015480): ATP synthase subunit b [K02109]
- atpA (SAI6T6_1015460): ATP synthase subunit alpha [K02111; EC 7.1.2.2, 7.2.2.1]
- atpD (SAI6T6_1015440): ATP synthase subunit beta [K02112; EC 7.1.2.2, 7.2.2.1]
- atpH (SAI6T6_1015470): ATP synthase subunit delta [K02113]
- atpG (SAI6T6_1015450): ATP synthase gamma chain [K02115]
- mecA (SAI6T6_1000270): Penicillin binding protein 2 prime [K02545; EC 3.4.16.4]
- nagB (SAI6T6_1004370): Glucosamine-6-phosphate deaminase [K02564; EC 3.5.99.6]
- SAI6T6_1006560: NADH dehydrogenase-like protein SACOL0944 [K03885; EC 1.6.5.9]
- SAI6T6_1014160: Putative Monofunctional biosynthetic peptidoglycan transglycosylase [K04478; EC 2.4.99.28]
- pbp2 (SAI6T6_1010440): Penicillin-binding protein 2 [K05366; EC 2.4.99.28, 3.4.16.4]
- pbp4 (SAI6T6_1004930): Penicillin binding protein 4 [K07258; EC 3.4.16.4]
- SAI6T6_1019000: N-succinyldiaminopimelate aminotransferase [K08969; EC 2.6.1.117]
- sgtA (SAI6T6_1012650): Probable transglycosylase [K12551; EC 2.4.99.28]
- pbpA (SAI6T6_1008350): Penicillin-binding protein 1 [K12552; EC 3.4.-.-]
- pbp3 (SAI6T6_1011230): Penicillin-binding protein 3 [K12553; EC 3.4.-.-]
- SAI6T6_1006770: Uncharacterized protein SACOL0973 [K29029; EC 5.3.2.2]

## Modules complete in this genome
- Cysteine biosynthesis, serine => cysteine (M00021)
- Shikimate pathway, phosphoenolpyruvate + erythrose-4P => chorismate (M00022)
- C10-C20 isoprenoid biosynthesis, bacteria (M00364)
- Adenine ribonucleotide biosynthesis, IMP => ADP,ATP (M00049)
- Guanine ribonucleotide biosynthesis, IMP => GDP,GTP (M00050)
- Pyrimidine ribonucleotide biosynthesis, UMP => UDP/UTP,CDP/CTP (M00052)
- Deoxyribonucleotide biosynthesis, ADP/GDP/CDP/UDP => dATP/dGTP/dCTP/dUTP (M00053)
- beta-Oxidation, acyl-CoA synthesis (M00086)
- C1-unit interconversion, prokaryotes (M00140)
- Formaldehyde assimilation, ribulose monophosphate pathway (M00345)
- Histidine degradation, histidine => N-formiminoglutamate => glutamate (M00045)
- Citrate cycle, first carbon oxidation, oxaloacetate => 2-oxoglutarate (M00010)
- Citrate cycle, second carbon oxidation, 2-oxoglutarate => oxaloacetate (M00011)
- Glycolysis, core module involving three-carbon compounds (M00002)
- Gluconeogenesis, oxaloacetate => fructose-6P (M00003)
- Pentose phosphate pathway (Pentose phosphate cycle) (M00004)
- PRPP biosynthesis, ribose-5P => PRPP (M00005)
- Pentose phosphate pathway, oxidative phase, glucose-6P => ribulose-5P (M00006)
- Glycolysis (Embden-Meyerhof pathway), glucose => pyruvate (M00001)
- Pentose phosphate pathway, non-oxidative phase, fructose-6P => ribose-5P (M00007)
- Citrate cycle (TCA cycle, Krebs cycle) (M00009)
- Methionine biosynthesis, aspartate => homoserine => methionine (M00017)
- Threonine biosynthesis, aspartate => homoserine => threonine (M00018)
- Coenzyme A biosynthesis, pantothenate => CoA (M00120)
- Biotin biosynthesis, pimeloyl-ACP/CoA => biotin (M00123)
- UDP-Glc biosynthesis, Glc => UDP-Glc (M00549)
- Betaine biosynthesis, choline => betaine (M00555)
- Glycine cleavage system (M00621)
- Biotin biosynthesis, BioW pathway, pimelate => pimeloyl-CoA => biotin (M00577)
- Phosphate acetyltransferase-acetate kinase pathway, acetyl-CoA => acetate (M00579)
- Pentose phosphate pathway, archaea, fructose-6P => ribose-5P (M00580)
- Leucine biosynthesis, 2-oxoisovalerate => 2-oxoisocaproate (M00432)
- Fatty acid biosynthesis, initiation (M00082)
- Pyruvate oxidation, pyruvate => acetyl-CoA (M00307)
- Arginine biosynthesis, ornithine => arginine (M00844)
- Staphyloferrin B biosynthesis, L-serine => staphyloferrin B (M00875)
- Staphyloferrin A biosynthesis, L-ornithine => staphyloferrin A (M00876)
- Lipoic acid biosynthesis, animals and bacteria, octanoyl-ACP => dihydrolipoyl-H => dihydrolipoyl-E2 (M00883)
- UDP-L-FucNAc biosynthesis, UDP-GlcNAc => UDP-L-FucNAc (M00923)
- Staphylopine biosynthesis, L-histidine => staphylopine (M00949)
- Proline degradation, proline => glutamate (M00970)
- Proline metabolism (M00972)
- Heme biosynthesis, bacteria, glutamyl-tRNA => coproporphyrin III => heme (M00926)
- UDP-GlcNAc biosynthesis, prokaryotes, Fru-6P => UDP-GlcNAc (M00909)
- Pyridoxal phosphate biosynthesis, R5P + glyceraldehyde-3P + glutamine => pyridoxal-P (M00916)
- Thiamine salvage pathway, HMP/HET => TMP (M00899)
- UDP-MurNAc biosynthesis, Fru-6P => UDP-MurNAc (M00995)
- UDP-ManNAcA biosynthesis, UDP-GlcNAc => UDP-ManNAcA (M01014)
- Staphyloxanthin biosynthesis, bacteria, farnesyl-PP => staphyloxanthin (M01038)
